# beta-Lactam resistance - Streptomyces sp. Mg1
KEGG pathway strm01501
Organism: Streptomyces sp. Mg1 (Prokaryotes > Bacteria > Actinomycetota > Streptomyces)
Derived from the reference map by orthology, which does not show that the pathway is active here.
Class: Human Diseases > Drug resistance: antimicrobial

## Interactions and regulation (reference wiring, genes placed by orthology)
* M444_08250 [penP] inhibits beta-Lactam antibiotics.
* beta-Lactam antibiotics inhibits M444_22115 [mrcA], M444_12740 [mrdA] and M444_10695 [ftsI].
* beta-Lactam antibiotics indirectly activates M444_22320 [oppA] group (M444_22320 [oppA], M444_22375 [oppA], M444_22325 [oppB], M444_22380 [oppB], M444_22330 [oppC], M444_22385 [oppC], M444_22335 [oppD], M444_22390 [oppD], M444_22340 [oppF], M444_22395 [oppF]).
* beta-Lactam antibiotics activates M444_06510 [blaR1].
* M444_22320 [oppA] group indirectly activates M444_22990 [nagZ]/M444_13245 [nagZ].

## Genes
* M444_22990: sugar hydrolase [K01207; EC 3.2.1.52]
* M444_13245: beta-N-acetylhexosaminidase [K01207; EC 3.2.1.52]
* M444_22320: phytase [K15580]
* M444_22375: peptide ABC transporter substrate-binding protein [K15580]
* M444_22325: ABC transporter permease [K15581]
* M444_22380: ABC transporter permease [K15581]
* M444_22330: peptide ABC transporter permease [K15582]
* M444_22385: peptide ABC transporter permease [K15582]
* M444_22335: methionine ABC transporter ATP-binding protein [K15583]
* M444_22390: methionine ABC transporter ATP-binding protein [K15583]
* M444_22340: peptide ABC transporter ATP-binding protein [K10823]
* M444_22395: peptide ABC transporter ATP-binding protein [K10823]
* M444_06510: membrane protein [K02172]
* M444_08250: beta-lactamase [K17836; EC 3.5.2.6]
* M444_22115: penicillin-binding protein [K05366; EC 2.4.99.28, 3.4.16.4]
* M444_12740: penicillin-binding protein [K05515; EC 3.4.16.4]
* M444_10695: cell division protein [K03587; EC 3.4.16.4]
